AGORA2 Staphylococcus aureus M0108: Glyoxylate and dicarboxylate metabolism
Organism: Staphylococcus aureus M0108
7 reactions and 9 genes.

reaction | equation | compartment | EC | gene rule | PMID
Formate Dehydrogenase | Formate + NAD+ → CO2 + NADH | cytosol | 1.2.1.2 | UG3_RS15280 or UG3_RS04625 or UG3_RS15140 | -
Glycoaldehyde:CO2 ligase | CO2 + glycolaldehyde → H+ + 3-hydroxypyruvate | cytosol | 4.1.1.40 | - | -
glu-L[c]:ferredoxin oxidoreductase (transaminating) | Oxidized ferredoxin + 2 L-glutamate ⇌ 2-Oxoglutarate + Reduced ferredoxin + L-glutamine | cytosol | 1.4.7.1 | UG3_RS16015 | -
Glyoxylate Oxidase | glyoxylate + H2O + NAD+ → 2 H+ + NADH + oxalate(2-) | cytosol | - | UG3_RS14365 or UG3_RS13470 | -
Glycolate dehydrogenase (NAD) | glyoxylate + H+ + NADH → glycolate + NAD+ | cytosol | 1.1.1.26 | (UG3_RS15255 or UG3_RS08180) and (UG3_RS15255 or UG3_RS08180) | -
Glycolate Dehydrogenase (NADP) | glyoxylate + H+ + NADPH → glycolate + NADP+ | cytosol | 1.1.1.79 | (UG3_RS15255 or UG3_RS08180) and (UG3_RS15255 or UG3_RS08180) | -
Phosphoglycolate Phosphatase | 2-phosphonatoglycolate(3-) + H2O → glycolate + phosphate | cytosol | 3.1.3.18 | UG3_RS15335 | -